Pentose Phosphate Pathway in Homo sapiens
Subsystem of tissueModel_scramble (opencobra/cobratoolbox), a genome-scale metabolic model of Homo sapiens. It holds 15 reactions and 15 genes.

reaction | equation | compartment | EC | gene rule | PMID
Deoxyribokinase | ATP C10H12N5O13P3 + Deoxyribose C5H10O4 => 2-Deoxy-D-ribose 5-phosphate + ADP C10H12N5O10P2 + H+ | cytosol | 2.7.1.15 | RBKS | -
Deoxyribose-phosphate aldolase | 2-Deoxy-D-ribose 5-phosphate => Acetaldehyde + Glyceraldehyde 3-phosphate | cytosol | 4.1.2.4 | - | -
Transaldolase | Glyceraldehyde 3-phosphate + Sedoheptulose 7-phosphate <=> D-Erythrose 4-phosphate + D-Fructose 6-phosphate | cytosol | 2.2.1.2 | TALDO1 | -
Transketolase | D-Erythrose 4-phosphate + xu5p-D <=> D-Fructose 6-phosphate + Glyceraldehyde 3-phosphate | cytosol | 2.2.1.1 | (TKT) or (TKTL2) or (TKTL1) | -
Transketolase | Alpha-D-Ribose 5-phosphate + xu5p-D <=> Glyceraldehyde 3-phosphate + Sedoheptulose 7-phosphate | cytosol | 2.2.1.1 | (TKT) or (TKTL2) or (TKTL1) | -
Glucose 6-phosphate dehydrogenase | D-Glucose 6-phosphate + NADP+ => 6-phospho-D-glucono-1,5-lactone + H+ + NADPH | cytosol | 1.1.1.363, 1.1.1.49 | G6PD | -
6-phosphogluconolactonase | 6-phospho-D-glucono-1,5-lactone + H2O => 6-Phospho-D-gluconate + H+ | cytosol | 3.1.1.31 | PGLS | -
Phosphogluconate dehydrogenase | 6-Phospho-D-gluconate + NADP+ => CO2 + NADPH + ru5p-D | cytosol | 1.1.1.351, 1.1.1.44 | PGD | -
Ribulose 5-phosphate 3-epimerase | ru5p-D <=> xu5p-D | cytosol | 5.1.3.1 | (RPE) or (RPE) | -
Ribose-5-phosphate isomerase | ru5p-D => Alpha-D-Ribose 5-phosphate | cytosol | 5.3.1.6 | RPIA | -
Phosphopentomutase | Alpha-D-Ribose 1-phosphate <=> Alpha-D-Ribose 5-phosphate | cytosol | 5.4.2, 5.4.2.2, 5.4.2.7 | PGM1 | -
Phosphoribosylpyrophosphate synthetase | ATP C10H12N5O13P3 + Alpha-D-Ribose 5-phosphate => AMP C10H12N5O7P + H+ + 5-Phospho-alpha-D-ribose 1-diphosphate | cytosol | 2.7.6.1 | (PRPS1L1) or (PRPS1) or (PRPS1L1) or (PRPS2) | -
Glucose-6-phosphate dehydrogenase, endoplasmic reticulum | D-Glucose 6-phosphate + NAD+ => 6-phospho-D-glucono-1,5-lactone + H+ + NADH | endoplasmic reticulum | 1.1.1.363, 1.1.1.388 | H6PD | -
G6PDH1rer | 6-phospho-D-glucono-1,5-lactone + H+ + NADH => D-Glucose 6-phosphate + NAD+ | endoplasmic reticulum | - | H6PD | -
G6PDH2rer | D-Glucose 6-phosphate + NADP+ <=> 6-phospho-D-glucono-1,5-lactone + H+ + NADPH | endoplasmic reticulum | - | H6PD | -

Genes: RBKS, H6PD, G6PD, PGD, PGLS, PGM1, PRPS1L1, PRPS1, PRPS2, RPE, RPIA, TALDO1, TKT, TKTL2, TKTL1